One subsystem of 2702.512 (emmamglass/bacterialvaginosis_interactions), a genome-scale metabolic model of Gardnerella vaginalis: 7 reactions and 5 genes.
The model file names no subsystems; reactions are grouped by the subsystem or pathway that their identifiers have in BiGG, VMH, KEGG or MetaCyc, so a group may be only a fragment of its pathway.
The model names genes by KEGG entries, such as gva:HMPREF0424_1286. These are probably homologs, not this organism's own genes.

1. glycine oxidase, EC 1.4.3.19
   Glycine -> Iminoglycine + 2 H+  (cytosol)
   Genes: gva:HMPREF0424_1286

2. Hydroxymethylpyrimidine Kinase (Phosphorylating), EC 2.7.1.49
   Toxopyrimidine + ATP <-> ADP + H+ + 4-Amino-5-phosphomethyl-2-methylpyrimidine  (cytosol)
   Genes: gva:HMPREF0424_1159

3. Hydroxymethylpyrimidine Phosphokinase, EC 2.7.4.7
   4-Amino-5-phosphomethyl-2-methylpyrimidine + ATP <-> 4-Amino-2-methyl-5-diphosphomethylpyrimidine + ADP  (cytosol)
   Genes: gva:HMPREF0424_1159

4. Hydroxyethylthiazole Kinase, EC 2.7.1.50
   4-Methyl-5--2-hydroxyethyl-thiazole + ATP <-> 4-Methyl-5--2-phosphoethyl-thiazole + ADP + H+  (cytosol)
   Genes: gva:HMPREF0424_1158

5. Rxnqt-4191.D, EC 3.1.3.-, 3.1.3.100, 3.1.3.2
   Thiamine phosphate + H2O -> Thiamin + Phosphate + H+  (cytosol)
   Genes: psuu:Psuf_007680

6. Thiamine Pyrophosphokinase, EC 2.7.6.2
   ATP + Thiamin <-> AMP + TPP + H+  (cytosol)
   Genes: gva:HMPREF0424_0473

7. Thiamin Diphosphate Phosphohydrolase, EC 3.6.1.15
   H2O + TPP <-> Phosphate + H+ + Thiamine phosphate  (cytosol)
   Genes: psuu:Psuf_007680

Genes: psuu:Psuf_007680, gva:HMPREF0424_0473, gva:HMPREF0424_1286, gva:HMPREF0424_1159, gva:HMPREF0424_1158

Subsystem: Thiamine metabolism